One subsystem of AAA027F04Balanced (celawson87/reverseEcology), a genome-scale metabolic model of an organism or community that the file does not name: 13 reactions and 2 genes.

1. isoheptadecanoyl-CDPdiacylglycerol:sn-glycerol-3-phosphate 3-phosphatidyltransferase, EC 2.7.8.5
   CDP-1,2-diisoheptadecanoylglycerol + Glycerol-3-phosphate <-> Diisoheptadecanoylphosphatidylglycerophosphate + CMP  (cytoplasm)
   Genes: AAA027F04_AnnotatedGenome.CDS.587 or AAA027F04_AnnotatedGenome.CDS.535

2. Phosphatidylglycerol synthase (n-C16:0), EC 2.7.8.5
   Glycerol-3-phosphate + CDP-1,2-dihexadecanoylglycerol <-> CMP + Phosphatidylglycerophosphate dihexadecanoyl  (cytoplasm)
   Genes: AAA027F04_AnnotatedGenome.CDS.587 or AAA027F04_AnnotatedGenome.CDS.535

3. anteisopentadecanoyl-CDPdiacylglycerol:sn-glycerol-3-phosphate 3-phosphatidyltransferase, EC 2.7.8.5
   Glycerol-3-phosphate + CDP-1,2-dianteisopentadecanoylglycerol <-> CMP + Dianteisopentadecanoylphosphatidylglycerophosphate  (cytoplasm)
   Genes: AAA027F04_AnnotatedGenome.CDS.587 or AAA027F04_AnnotatedGenome.CDS.535

4. Phosphatidylglycerol synthase (n-C18:1), EC 2.7.8.5
   Glycerol-3-phosphate + CDP-1,2-dioctadec-11-enoylglycerol <-> CMP + Phosphatidylglycerophosphate dioctadec-11-enoyl  (cytoplasm)
   Genes: AAA027F04_AnnotatedGenome.CDS.587 or AAA027F04_AnnotatedGenome.CDS.535

5. Phosphatidylglycerol synthase (n-C14:1), EC 2.7.8.5
   Glycerol-3-phosphate + CDP-1,2-ditetradec-7-enoylglycerol <-> CMP + Phosphatidylglycerophosphate ditetradec-7-enoyl  (cytoplasm)
   Genes: AAA027F04_AnnotatedGenome.CDS.587 or AAA027F04_AnnotatedGenome.CDS.535

6. Phosphatidylglycerol synthase (n-C18:0), EC 2.7.8.5
   Glycerol-3-phosphate + CDP-1,2-dioctadecanoylglycerol <-> CMP + Phosphatidylglycerophosphate dioctadecanoyl  (cytoplasm)
   Genes: AAA027F04_AnnotatedGenome.CDS.587 or AAA027F04_AnnotatedGenome.CDS.535

7. isohexadecanoyl-CDPdiacylglycerol:sn-glycerol-3-phosphate 3-phosphatidyltransferase, EC 2.7.8.5
   Glycerol-3-phosphate + CDP-1,2-diisohexadecanoylglycerol <-> CMP + Diisohexadecanoylphosphatidylglycerophosphate  (cytoplasm)
   Genes: AAA027F04_AnnotatedGenome.CDS.587 or AAA027F04_AnnotatedGenome.CDS.535

8. Phosphatidylglycerol synthase (n-C12:0), EC 2.7.8.5
   Glycerol-3-phosphate + CDP-1,2-didodecanoylglycerol <-> CMP + Phosphatidylglycerophosphate didodecanoyl  (cytoplasm)
   Genes: AAA027F04_AnnotatedGenome.CDS.587 or AAA027F04_AnnotatedGenome.CDS.535

9. isotetradecanoyl-CDPdiacylglycerol:sn-glycerol-3-phosphate 3-phosphatidyltransferase, EC 2.7.8.5
   Glycerol-3-phosphate + CDP-1,2-diisotetradecanoylglycerol <-> CMP + Diisotetradecanoylphosphatidylglycerophosphate  (cytoplasm)
   Genes: AAA027F04_AnnotatedGenome.CDS.587 or AAA027F04_AnnotatedGenome.CDS.535

10. Phosphatidylglycerol synthase (n-C16:1), EC 2.7.8.5
   Glycerol-3-phosphate + CDP-1,2-dihexadec-9-enoylglycerol <-> CMP + Phosphatidylglycerophosphate dihexadec-9-enoyl  (cytoplasm)
   Genes: AAA027F04_AnnotatedGenome.CDS.587 or AAA027F04_AnnotatedGenome.CDS.535

11. Phosphatidylglycerol synthase (n-C14:0), EC 2.7.8.5
   Glycerol-3-phosphate + CDP-1,2-ditetradecanoylglycerol <-> CMP + Phosphatidylglycerophosphate ditetradecanoyl  (cytoplasm)
   Genes: AAA027F04_AnnotatedGenome.CDS.587 or AAA027F04_AnnotatedGenome.CDS.535

12. isopentadecanoyl-CDPdiacylglycerol:sn-glycerol-3-phosphate 3-phosphatidyltransferase, EC 2.7.8.5
   Glycerol-3-phosphate + CDP-1,2-diisopentadecanoylglycerol <-> CMP + Diisopentadecanoylphosphatidylglycerophosphate  (cytoplasm)
   Genes: AAA027F04_AnnotatedGenome.CDS.587 or AAA027F04_AnnotatedGenome.CDS.535

13. anteisoheptadecanoyl-CDPdiacylglycerol:sn-glycerol-3-phosphate 3-phosphatidyltransferase, EC 2.7.8.5
   Glycerol-3-phosphate + CDP-1,2-dianteisoheptadecanoylglycerol <-> CMP + Dianteisoheptadecanoylphosphatidylglycerophosphate  (cytoplasm)
   Genes: AAA027F04_AnnotatedGenome.CDS.587 or AAA027F04_AnnotatedGenome.CDS.535

Subsystem: Glycerolipid and Glycerophospholipid Metabolism in Bacteria